Metabolic pathways - Micromonas pusilla (part 8 of 9)
KEGG pathway mpp01100
Organism: Micromonas pusilla (Eukaryotes > Plants > Green algae > Mamiellophyceae)
The steps and any description are KEGG's general ones. This genome's genes are matched to them by orthology.

Further reactions:
- dGDP <=> dGTP. dGTP + Pyruvate <=> dGDP + Phosphoenolpyruvate (R01858, EC 2.7.1.40). Catalysed by pyruvate kinase: MICPUCDRAFT_16253, MICPUCDRAFT_19564, MICPUCDRAFT_19660, MICPUCDRAFT_48021, MICPUCDRAFT_49534, MICPUCDRAFT_49922, MICPUCDRAFT_64256.
- dGDP <=> dGMP. ATP + dGMP <=> ADP + dGDP (R02090, EC 2.7.4.8). Catalysed by guanylate kinase: MICPUCDRAFT_69172, MICPUCDRAFT_7683.
- dCDP <=> dCMP. ATP + dCMP <=> ADP + dCDP (R01665, EC 2.7.4.14). Catalysed by UMP-CMP kinase: MICPUCDRAFT_56859, MICPUCDRAFT_70220.
- 1,4-beta-D-Mannan <=> D-Mannose. 1,4-beta-D-Mannan + (n-1) H2O <=> n D-Mannose (R01332, EC 3.2.1.78). Catalysed by mannan endo-1,4-beta-mannosidase: MICPUCDRAFT_15943, MICPUCDRAFT_31367, MICPUCDRAFT_3588, MICPUCDRAFT_3730.
- GDP-mannose <=> GDP-L-gulose (R07672, EC 5.1.3.18). Catalysed by GDP-D-mannose 3', 5'-epimerase: MICPUCDRAFT_46037.
- GDP-L-gulose <=> GDP-L-galactose (R07673, EC 5.1.3.-). Catalysed by GDP-D-mannose 3', 5'-epimerase: MICPUCDRAFT_46037.
- Ascorbate <=> Monodehydroascorbate. NAD+ + 2 Ascorbate <=> NADH + 2 Monodehydroascorbate + H+ (R00095, EC 1.6.5.4). Catalysed by monodehydroascorbate reductase (NADH): MICPUCDRAFT_36082.
- Ascorbate <=> Dehydroascorbate. Ascorbate + Hydrogen peroxide <=> Dehydroascorbate + 2 H2O (R00644, EC 1.11.1.11). Catalysed by L-ascorbate peroxidase: MICPUCDRAFT_48214, MICPUCDRAFT_56164, MICPUCDRAFT_8305.
- Ascorbate <=> Monodehydroascorbate. 2 Ascorbate + Hydrogen peroxide <=> 2 Monodehydroascorbate + 2 H2O (R09540, EC 1.11.1.11). Catalysed by L-ascorbate peroxidase: MICPUCDRAFT_48214, MICPUCDRAFT_56164, MICPUCDRAFT_8305.
- 4-Guanidinobutanamide <=> 4-Guanidinobutanoate. 4-Guanidinobutanamide + H2O <=> 4-Guanidinobutanoate + Ammonia (R03180, EC 3.5.1.4). Catalysed by amidase: TOC64-1.
- Indole <=> L-Tryptophan. L-Serine + Indole <=> L-Tryptophan + H2O (R00674, EC 4.2.1.20). Catalysed by tryptophan synthase alpha chain: JGI:MicpuC2_35499; tryptophan synthase beta chain: JGI:MicpuC2_33061.
- Pyridoxal phosphate <=> Pyridoxamine phosphate. Pyridoxamine phosphate + H2O + Oxygen <=> Pyridoxal phosphate + Ammonia + Hydrogen peroxide (R00277, EC 1.4.3.5). Catalysed by pyridoxamine 5'-phosphate oxidase: MICPUCDRAFT_7738.
- Pyridoxamine phosphate <=> Pyridoxamine. ATP + Pyridoxamine <=> ADP + Pyridoxamine phosphate (R02493, EC 2.7.1.35). Catalysed by pyridoxine kinase: MICPUCDRAFT_44424.
- O-Phospho-L-serine <=> L-Cysteine. O-Phospho-L-serine + Hydrogen sulfide <=> L-Cysteine + Orthophosphate (R07274, EC 2.5.1.47). Catalysed by cysteine synthase: MICPUCDRAFT_22529, MICPUCDRAFT_31117.
- Thiamine <=> 5-(2-Hydroxyethyl)-4-methylthiazole + 4-Amino-5-hydroxymethyl-2-methylpyrimidine. Thiamine + H2O <=> 4-Amino-5-hydroxymethyl-2-methylpyrimidine + 5-(2-Hydroxyethyl)-4-methylthiazole + H+ (R02133, EC 3.5.99.2). Catalysed by thiaminase (transcriptional activator TenA): JGI:MicpuC2_52894 (MICPUCDRAFT_52894).
- 4-Amino-5-aminomethyl-2-methylpyrimidine <=> 4-Amino-5-hydroxymethyl-2-methylpyrimidine. 4-Amino-5-aminomethyl-2-methylpyrimidine + H2O <=> 4-Amino-5-hydroxymethyl-2-methylpyrimidine + Ammonia (R09993, EC 3.5.99.2). Catalysed by thiaminase (transcriptional activator TenA): JGI:MicpuC2_52894.
- Androstenedione <=> 5alpha-Androstane-3,17-dione. 5alpha-Androstane-3,17-dione + NADP+ <=> Androstenedione + NADPH + H+ (R10242, EC 1.3.1.22). Catalysed by 3-oxo-5-alpha-steroid 4-dehydrogenase 3 / polyprenol reductase: MICPUCDRAFT_40219.
- Thymidine <=> dTMP. ATP + Thymidine <=> ADP + dTMP (R01567, EC 2.7.1.21). Catalysed by thymidine kinase: MICPUCDRAFT_13654, TK (MICPUCDRAFT_56152).
- dTMP <=> dTDP. dTDP + H2O <=> dTMP + Orthophosphate (R02092, EC 3.6.1.5). Catalysed by apyrase: MICPUCDRAFT_32900.
- dTDP <=> dTTP. dTTP + H2O <=> dTDP + Orthophosphate (R02095, EC 3.6.1.5). Catalysed by apyrase: MICPUCDRAFT_32900.
- Thymidine <=> dTMP. dTMP + H2O <=> Thymidine + Orthophosphate (R01569, EC 3.1.3.5, 3.1.3.89). Catalysed by 5'-nucleotidase: MICPUCDRAFT_59761; 5'/3'-nucleotidase: MICPUCDRAFT_47829; 5'-deoxynucleotidase: MICPUCDRAFT_44659.
- 8-Amino-7-oxononanoate <=> 7,8-Diaminononanoate. Spermidine + 8-Amino-7-oxononanoate <=> N-(3-Aminopropyl)-4-aminobutanal + 7,8-Diaminononanoate (R13517, EC 2.6.1.127). Catalysed by bifunctional dethiobiotin synthetase / spermidine---8-amino-7-oxononanoate transaminase: MICPUCDRAFT_34980.
- 7,8-Diaminononanoate <=> 8-Amino-7-(carboxyamino)nonanoate. 7,8-Diaminononanoate + CO2 <=> 8-Amino-7-(carboxyamino)nonanoate (R12933, EC 6.3.3.3). Catalysed by bifunctional dethiobiotin synthetase / spermidine---8-amino-7-oxononanoate transaminase: MICPUCDRAFT_34980.
- Biotin <=> Biotinyl-5'-AMP. ATP + Biotin <=> Diphosphate + Biotinyl-5'-AMP (R01074, EC 6.3.4.10, 6.3.4.11, 6.3.4.15, 6.3.4.9). Catalysed by biotin---protein ligase: MICPUCDRAFT_6647.
- Biotinyl-5'-AMP <=> Holo-[carboxylase]. Biotinyl-5'-AMP + Apo-[carboxylase] <=> AMP + Holo-[carboxylase] (R05145, EC 6.3.4.10, 6.3.4.11, 6.3.4.15, 6.3.4.9). Catalysed by biotin---protein ligase: MICPUCDRAFT_6647.
- HCO3- <=> CO2. HCO3- + H+ <=> CO2 + H2O (R10092, EC 4.2.1.1). Catalysed by carbonic anhydrase: BETA-CA (MICPUCDRAFT_48071).
- Starch <=> Dextrin. Starch <=> Dextrin + Maltose (R02112, EC 3.2.1.1, 3.2.1.2). Catalysed by alpha-amylase: AMY2 (MICPUCDRAFT_26376), AMY3 (MICPUCDRAFT_26488), AMY4 (MICPUCDRAFT_28161), AMY5 (MICPUCDRAFT_30498), AMY1 (MICPUCDRAFT_52425); beta-amylase: BAM2 (MICPUCDRAFT_19268), BAM1 (MICPUCDRAFT_21290).
- Maltodextrin <=> Maltose. Maltodextrin + H2O <=> Maltose (R11262, EC 3.2.1.1, 3.2.1.2). Catalysed by alpha-amylase: AMY2, AMY3, AMY4, AMY5, AMY1; beta-amylase: BAM2, BAM1.
- Maltose <=> D-Glucose. Amylose + n D-Glucose <=> n Maltose (R05196, EC 2.4.1.25). Catalysed by 4-alpha-glucanotransferase: DPE2, DPE1.
- 4a-Hydroxytetrahydrobiopterin <=> Dihydrobiopterin. 4a-Hydroxytetrahydrobiopterin <=> Dihydrobiopterin + H2O (R04734, EC 4.2.1.96). Catalysed by 4a-hydroxytetrahydrobiopterin dehydratase: MICPUCDRAFT_70770.
- Tyramine <=> 4-Hydroxyphenylacetaldehyde. Tyramine + H2O + Oxygen <=> 4-Hydroxyphenylacetaldehyde + Ammonia + Hydrogen peroxide (R02382, EC 1.4.3.21). Catalysed by primary-amine oxidase: JGI:MicpuC2_45402.
- Very-long-chain acyl-CoA <=> Very-long-chain trans-2,3-dehydroacyl-CoA. Very-long-chain acyl-CoA + NADP+ <=> Very-long-chain trans-2,3-dehydroacyl-CoA + NADPH + H+ (R10828, EC 1.3.1.93). Catalysed by very-long-chain enoyl-CoA reductase: MICPUCDRAFT_49391.
- 1,3-Diaminopropane <=> 3-Aminopropanal. 1,3-Diaminopropane + Oxygen + H2O <=> 3-Aminopropanal + Ammonia + Hydrogen peroxide (R03139, EC 1.4.3.21). Catalysed by primary-amine oxidase: JGI:MicpuC2_45402.
- Sphinganine <=> Sphinganine 1-phosphate. ATP + Sphinganine <=> ADP + Sphinganine 1-phosphate (R02976, EC 2.7.1.91). Catalysed by sphingosine kinase: JGI:MicpuC2_20585.
- Sphinganine 1-phosphate <=> Ethanolamine phosphate. Sphinganine 1-phosphate <=> Ethanolamine phosphate + Hexadecanal (R02464, EC 4.1.2.27). Catalysed by sphinganine-1-phosphate aldolase: SGPL.
- N-Acylsphingosine <=> Glucosylceramide. Glucosylceramide + H2O <=> D-Glucose + N-Acylsphingosine (R01498, EC 3.2.1.45). Catalysed by non-lysosomal glucosylceramidase: JGI:MicpuC2_48400 (MICPUCDRAFT_48400).
- S-(Hydroxymethyl)glutathione <=> S-Formylglutathione. S-(Hydroxymethyl)glutathione + NAD+ <=> S-Formylglutathione + NADH + H+ (R06983, EC 1.1.1.284). Catalysed by S-(hydroxymethyl)glutathione dehydrogenase / alcohol dehydrogenase: MICPUCDRAFT_56831, MICPUCDRAFT_58498.
- (GlcNAc)2 (Man)5 (Asn)1 <=> (GlcNAc)3 (Man)5 (Asn)1. UDP-N-acetyl-D-glucosamine + G00012 <=> UDP + G00013 (R05983, EC 2.4.1.101). Catalysed by alpha-1,3-mannosyl-glycoprotein beta-1,2-N-acetylglucosaminyltransferase: MICPUCDRAFT_32201.
- Dopamine <=> 3,4-Dihydroxyphenylacetaldehyde. Dopamine + H2O + Oxygen <=> 3,4-Dihydroxyphenylacetaldehyde + Ammonia + Hydrogen peroxide (R04300, EC 1.4.3.21). Catalysed by primary-amine oxidase: JGI:MicpuC2_45402.
- Dopamine <=> 3-Methoxytyramine. S-Adenosyl-L-methionine + Dopamine <=> S-Adenosyl-L-homocysteine + 3-Methoxytyramine (R04301, EC 2.1.1.6). Catalysed by catechol O-methyltransferase: MICPUCDRAFT_70815.
- Homovanillate <=> 3,4-Dihydroxyphenylacetate. S-Adenosyl-L-methionine + 3,4-Dihydroxyphenylacetate <=> S-Adenosyl-L-homocysteine + Homovanillate (R03304, EC 2.1.1.6). Catalysed by catechol O-methyltransferase: MICPUCDRAFT_70815.
- gamma-L-Glutamyl-L-cysteine <=> 5-Oxoproline + L-Cysteine (R02743, EC 4.3.2.9). Catalysed by gamma-glutamylcyclotransferase, plant: MICPUCDRAFT_43343.
- 5-Oxoproline <=> L-Glutamate. ATP + 5-Oxoproline + 2 H2O <=> ADP + Orthophosphate + L-Glutamate (R00251, EC 3.5.2.9). Catalysed by 5-oxoprolinase (ATP-hydrolysing): MICPUCDRAFT_51932.
- Propanoate <=> Propanoyl-CoA. ATP + Propanoate + CoA <=> AMP + Diphosphate + Propanoyl-CoA (R00925, EC 6.2.1.1). Catalysed by acetyl-CoA synthetase: ACS.
- D-Tagatose 6-phosphate <=> D-Tagatose 1,6-bisphosphate. D-Tagatose 6-phosphate + ATP <=> D-Tagatose 1,6-bisphosphate + ADP (R03236, EC 2.7.1.11). Catalysed by 6-phosphofructokinase 1: MICPUCDRAFT_23815, PFK.
- D-Tagatose 6-phosphate <=> D-Tagatose 1,6-bisphosphate. CTP + D-Tagatose 6-phosphate <=> CDP + D-Tagatose 1,6-bisphosphate (R03237, EC 2.7.1.11). Catalysed by 6-phosphofructokinase 1: MICPUCDRAFT_23815, PFK.
- D-Tagatose 6-phosphate <=> D-Tagatose 1,6-bisphosphate. UTP + D-Tagatose 6-phosphate <=> UDP + D-Tagatose 1,6-bisphosphate (R03238, EC 2.7.1.11). Catalysed by 6-phosphofructokinase 1: MICPUCDRAFT_23815, PFK.
- D-Tagatose 6-phosphate <=> D-Tagatose 1,6-bisphosphate. ITP + D-Tagatose 6-phosphate <=> IDP + D-Tagatose 1,6-bisphosphate (R03239, EC 2.7.1.11). Catalysed by 6-phosphofructokinase 1: MICPUCDRAFT_23815, PFK.
- 1D-myo-Inositol 1,4-bisphosphate <=> myo-Inositol 4-phosphate. 1D-myo-Inositol 1,4-bisphosphate + H2O <=> myo-Inositol 4-phosphate + Orthophosphate (R03393, EC 3.1.3.57). Catalysed by 3'(2'), 5'-bisphosphate nucleotidase / inositol polyphosphate 1-phosphatase: MICPUCDRAFT_52965.
- myo-Inositol 4-phosphate <=> myo-Inositol. myo-Inositol 4-phosphate + H2O <=> myo-Inositol + Orthophosphate (R01186, EC 3.1.3.25). Catalysed by myo-inositol-1(or 4)-monophosphatase: MICPUCDRAFT_60543; inositol-phosphate phosphatase / L-galactose 1-phosphate phosphatase: MICPUCDRAFT_15690; inositol-phosphate phosphatase / L-galactose 1-phosphate phosphatase / histidinol-phosphatase: MICPUCDRAFT_14899.
- D-myo-Inositol 1,4,5-trisphosphate <=> 1D-myo-Inositol 1,4,5,6-tetrakisphosphate. ATP + D-myo-Inositol 1,4,5-trisphosphate <=> ADP + 1D-myo-Inositol 1,4,5,6-tetrakisphosphate (R05800, EC 2.7.1.151). Catalysed by inositol-polyphosphate multikinase: MICPUCDRAFT_55246.
- 1D-myo-Inositol 1,4,5,6-tetrakisphosphate <=> 1D-myo-Inositol 1,3,4,5,6-pentakisphosphate. ATP + 1D-myo-Inositol 1,4,5,6-tetrakisphosphate <=> ADP + 1D-myo-Inositol 1,3,4,5,6-pentakisphosphate (R05801, EC 2.7.1.151). Catalysed by inositol-polyphosphate multikinase: MICPUCDRAFT_55246.
- 4-Aminobutyraldehyde <=> 4-Aminobutanoate. 4-Aminobutyraldehyde + NADP+ + H2O <=> 4-Aminobutanoate + NADPH + H+ (R01986, EC 1.2.1.3). Catalysed by aldehyde dehydrogenase (NAD+): MICPUCDRAFT_21368, MICPUCDRAFT_55745.
- 4-Aminobutyraldehyde <=> 4-Aminobutanoate. 4-Aminobutyraldehyde + NAD+ + H2O <=> 4-Aminobutanoate + NADH + H+ (R02549, EC 1.2.1.3). Catalysed by aldehyde dehydrogenase (NAD+): MICPUCDRAFT_21368, MICPUCDRAFT_55745.
- N-Methylputrescine <=> 1-Methylpyrrolinium. N-Methylputrescine + Oxygen + H+ <=> 1-Methylpyrrolinium + Hydrogen peroxide + Ammonia (R04027, EC 1.4.3.21). Catalysed by primary-amine oxidase: JGI:MicpuC2_45402.
- L-Adrenaline <=> L-Metanephrine. S-Adenosyl-L-methionine + L-Adrenaline <=> S-Adenosyl-L-homocysteine + L-Metanephrine (R02920, EC 2.1.1.6). Catalysed by catechol O-methyltransferase: MICPUCDRAFT_70815.
- 3,4-Dihydroxymandelaldehyde <=> 3,4-Dihydroxyphenylethyleneglycol. 3,4-Dihydroxyphenylethyleneglycol + NAD+ <=> 3,4-Dihydroxymandelaldehyde + NADH + H+ (R04880, EC 1.1.1.1). Catalysed by S-(hydroxymethyl)glutathione dehydrogenase / alcohol dehydrogenase: MICPUCDRAFT_56831, MICPUCDRAFT_58498.
- 3,4-Dihydroxyphenylethyleneglycol <=> 3-Methoxy-4-hydroxyphenylethyleneglycol. S-Adenosyl-L-methionine + 3,4-Dihydroxyphenylethyleneglycol <=> S-Adenosyl-L-homocysteine + 3-Methoxy-4-hydroxyphenylethyleneglycol (R04881, EC 2.1.1.6). Catalysed by catechol O-methyltransferase: MICPUCDRAFT_70815.
- 3,4-Dihydroxymandelate <=> 3-Methoxy-4-hydroxymandelate. S-Adenosyl-L-methionine + 3,4-Dihydroxymandelate <=> S-Adenosyl-L-homocysteine + 3-Methoxy-4-hydroxymandelate (R04887, EC 2.1.1.6). Catalysed by catechol O-methyltransferase: MICPUCDRAFT_70815.
- L-Noradrenaline <=> L-Normetanephrine. S-Adenosyl-L-methionine + L-Noradrenaline <=> S-Adenosyl-L-homocysteine + L-Normetanephrine (R02534, EC 2.1.1.6). Catalysed by catechol O-methyltransferase: MICPUCDRAFT_70815.
- 3'-Phosphoadenylyl sulfate <=> Adenylyl sulfate. 3'-Phosphoadenylyl sulfate + H2O <=> Adenylyl sulfate + Orthophosphate (R00508, EC 3.1.3.7). Catalysed by 3'(2'), 5'-bisphosphate nucleotidase: MICPUCDRAFT_21709; 3'(2'), 5'-bisphosphate nucleotidase / inositol polyphosphate 1-phosphatase: MICPUCDRAFT_52965.
- alpha-D-Galactose 1-phosphate <=> UDP-alpha-D-galactose. UTP + alpha-D-Galactose 1-phosphate <=> Diphosphate + UDP-alpha-D-galactose (R00502, EC 2.7.7.64). Catalysed by UDP-sugar pyrophosphorylase: MICPUCDRAFT_60817.
- UDP-L-arabinose <=> UDP-L-arabinofuranose (R09009, EC 5.4.99.9). Catalysed by UDP-galactopyranose mutase: JGI:MicpuC2_35976, JGI:MicpuC2_53906.
- Lactose <=> alpha-D-Glucose + D-Galactose. Lactose + H2O <=> alpha-D-Glucose + D-Galactose (R01678, EC 3.2.1.23). Catalysed by beta-galactosidase: JGI:MicpuC2_70834 (MICPUCDRAFT_70834).
- alpha-D-Galactosyl-(1->3)-1D-myo-inositol <=> Raffinose. alpha-D-Galactosyl-(1->3)-1D-myo-inositol + Sucrose <=> myo-Inositol + Raffinose (R02411, EC 2.4.1.82). Catalysed by raffinose synthase: MICPUCDRAFT_51844.
- 1-Alkyl-2-acylglycerol <=> 1-Alkyl-2-acylglycerophosphoethanolamine. CDP-ethanolamine + 1-Alkyl-2-acylglycerol <=> CMP + 1-Alkyl-2-acylglycerophosphoethanolamine (R06364, EC 2.7.8.1). Catalysed by ethanolaminephosphotransferase: MICPUCDRAFT_16474.
- sn-Glycerol 3-phosphate <=> Glycerone phosphate. sn-Glycerol 3-phosphate + NAD+ <=> Glycerone phosphate + NADH + H+ (R00842, EC 1.1.1.8). Catalysed by glycerol-3-phosphate dehydrogenase (NAD+): MICPUCDRAFT_34755.
- sn-Glycerol 3-phosphate <=> Glycerol. ATP + Glycerol <=> ADP + sn-Glycerol 3-phosphate (R00847, EC 2.7.1.30). Catalysed by glycerol kinase: MICPUCDRAFT_45227.
- 2-Acetyl-1-alkyl-sn-glycero-3-phosphocholine <=> 1-Organyl-2-lyso-sn-glycero-3-phosphocholine. Acetyl-CoA + 1-Organyl-2-lyso-sn-glycero-3-phosphocholine <=> CoA + 2-Acetyl-1-alkyl-sn-glycero-3-phosphocholine (R03437, EC 2.3.1.67). Catalysed by lysophosphatidylcholine acyltransferase / lyso-PAF acetyltransferase: MICPUCDRAFT_53037; lysophospholipid acyltransferase: MICPUCDRAFT_23556.
- 1-Organyl-2-lyso-sn-glycero-3-phosphocholine <=> 1-Radyl-2-acyl-sn-glycero-3-phosphocholine. Acyl-CoA + 1-Organyl-2-lyso-sn-glycero-3-phosphocholine <=> CoA + 1-Radyl-2-acyl-sn-glycero-3-phosphocholine (R03438, EC 2.3.1.23). Catalysed by lysophosphatidylcholine acyltransferase / lyso-PAF acetyltransferase: MICPUCDRAFT_53037.
- 1-Organyl-2-lyso-sn-glycero-3-phosphocholine <=> 1-Radyl-2-acyl-sn-glycero-3-phosphocholine. 1-Radyl-2-acyl-sn-glycero-3-phosphocholine + H2O <=> 1-Organyl-2-lyso-sn-glycero-3-phosphocholine + Carboxylate (R07387, EC 3.1.1.4). Catalysed by secretory phospholipase A2: MICPUCDRAFT_56482; TAG lipase / steryl ester hydrolase / phospholipase A2 / LPA acyltransferase: MICPUCDRAFT_3862, MICPUCDRAFT_49122.
- 1,2-Diacyl-sn-glycerol <=> Phosphatidate. ATP + 1,2-Diacyl-sn-glycerol <=> ADP + Phosphatidate (R02240, EC 2.7.1.107). Catalysed by diacylglycerol kinase (ATP): MICPUCDRAFT_16590, MICPUCDRAFT_51131.
- 1,2-Diacyl-3-beta-D-galactosyl-sn-glycerol <=> 1,2-Diacyl-sn-glycerol. UDP-alpha-D-galactose + 1,2-Diacyl-sn-glycerol <=> UDP + 1,2-Diacyl-3-beta-D-galactosyl-sn-glycerol (R02691, EC 2.4.1.46). Catalysed by 1,2-diacylglycerol 3-beta-galactosyltransferase: MICPUCDRAFT_45255.
- 1,2-Diacyl-sn-glycerol <=> Triacylglycerol. Phospholipid + 1,2-Diacyl-sn-glycerol <=> Lysophospholipid + Triacylglycerol (R05333, EC 2.3.1.158). Catalysed by phospholipid:diacylglycerol acyltransferase: MICPUCDRAFT_58904.
- 1,2-Diacyl-3-beta-D-galactosyl-sn-glycerol <=> Digalactosyl-diacylglycerol. 1,2-Diacyl-3-beta-D-galactosyl-sn-glycerol + UDP-alpha-D-galactose <=> Digalactosyl-diacylglycerol + UDP (R04469, EC 2.4.1.241). Catalysed by digalactosyldiacylglycerol synthase: MICPUCDRAFT_20694, MICPUCDRAFT_46248.
- Phytic acid <=> 1-Diphosinositol pentakisphosphate. ATP + Phytic acid <=> ADP + 1-Diphosinositol pentakisphosphate (R05799, EC 2.7.4.24). Catalysed by inositol-hexakisphosphate/diphosphoinositol-pentakisphosphate 1-kinase: MICPUCDRAFT_17536.
- 5-PP-InsP5 <=> 1D-myo-Inositol 1,5-bis(diphosphate) 2,3,4,6-tetrakisphosphate. ATP + 5-PP-InsP5 <=> ADP + 1D-myo-Inositol 1,5-bis(diphosphate) 2,3,4,6-tetrakisphosphate (R08964, EC 2.7.4.24). Catalysed by inositol-hexakisphosphate/diphosphoinositol-pentakisphosphate 1-kinase: MICPUCDRAFT_17536.
- Phosphatidylethanolamine <=> Phosphatidylserine. Phosphatidylethanolamine + L-Serine <=> Phosphatidylserine + Ethanolamine (R07376, EC 2.7.8.29). Catalysed by phosphatidylserine synthase 2: MICPUCDRAFT_51318.
- CDP-diacylglycerol <=> Phosphatidylglycerophosphate. CDP-diacylglycerol + sn-Glycerol 3-phosphate <=> CMP + Phosphatidylglycerophosphate (R01801, EC 2.7.8.5). Catalysed by CDP-diacylglycerol---glycerol-3-phosphate 3-phosphatidyltransferase: MICPUCDRAFT_5931.
- Phosphatidylglycerophosphate <=> Phosphatidylglycerol. Phosphatidylglycerophosphate + H2O <=> Phosphatidylglycerol + Orthophosphate (R02029, EC 3.1.3.27). Catalysed by phosphatidylglycerophosphatase: MICPUCDRAFT_17472.
- CDP-diacylglycerol + Phosphatidylglycerol <=> Cardiolipin. Phosphatidylglycerol + CDP-diacylglycerol <=> Cardiolipin + CMP (R02030, EC 2.7.8.41). Catalysed by cardiolipin synthase (CMP-forming): MICPUCDRAFT_59341.
- D-Glucose 6-phosphate <=> D-Glucose. ATP + D-Glucose <=> ADP + D-Glucose 6-phosphate (R00299, EC 2.7.1.2). Catalysed by glucokinase: MICPUCDRAFT_25964.
- D-Glucose 6-phosphate <=> D-Fructose 6-phosphate (R00771, EC 5.3.1.9). Catalysed by glucose-6-phosphate isomerase: MICPUCDRAFT_20452.
- D-Glucose 6-phosphate <=> 1D-myo-Inositol 3-phosphate (R07324, EC 5.5.1.4). Catalysed by myo-inositol-1-phosphate synthase: MICPUCDRAFT_31973.
- Lactosylceramide <=> Glucosylceramide. Lactosylceramide + H2O <=> Glucosylceramide + D-Galactose (R03355, EC 3.2.1.23). Catalysed by beta-galactosidase: JGI:MicpuC2_70834.
- Glutathione <=> Cys-Gly. Glutathione + H2O <=> Cys-Gly + L-Glutamate (R00494, EC 3.4.19.13). Catalysed by gamma-glutamyltranspeptidase / glutathione hydrolase: MICPUCDRAFT_56252.
- Cys-Gly <=> Glycine + L-Cysteine. Cys-Gly + H2O <=> L-Cysteine + Glycine (R00899, EC 3.4.11.1, 3.4.11.2). Catalysed by leucyl aminopeptidase: MICPUCDRAFT_32662; aminopeptidase N: MICPUCDRAFT_45513, MICPUCDRAFT_54725.
- Glutathione <=> (5-L-Glutamyl)-L-amino acid. Glutathione + L-Amino acid <=> Cys-Gly + (5-L-Glutamyl)-L-amino acid (R01262, EC 2.3.2.2). Catalysed by gamma-glutamyltranspeptidase / glutathione hydrolase: MICPUCDRAFT_56252.
- (5-L-Glutamyl)-L-amino acid <=> 5-Oxoproline. (5-L-Glutamyl)-L-amino acid <=> 5-Oxoproline + L-Amino acid (R03749, EC 4.3.2.9). Catalysed by gamma-glutamylcyclotransferase, plant: MICPUCDRAFT_43343.
- Glutathione <=> R-S-Glutathione. RX + Glutathione <=> Halide + R-S-Glutathione (R03522, EC 2.5.1.18). Catalysed by glutathione S-transferase: MICPUCDRAFT_17892, MICPUCDRAFT_23315, MICPUCDRAFT_47673, MICPUCDRAFT_49816, MICPUCDRAFT_58175; prostaglandin-H2 D-isomerase / glutathione transferase: MICPUCDRAFT_15637, MICPUCDRAFT_26627, MICPUCDRAFT_58725.
- R-S-Glutathione <=> R-S-Cysteinylglycine. R-S-Glutathione + H2O <=> R-S-Cysteinylglycine + L-Glutamate (R03916, EC 2.3.2.2). Catalysed by gamma-glutamyltranspeptidase / glutathione hydrolase: MICPUCDRAFT_56252.
- R-S-Cysteinylglycine <=> S-Substituted L-cysteine. R-S-Cysteinylglycine + H2O <=> S-Substituted L-cysteine + Glycine (R04951, EC 3.4.11.1, 3.4.11.2). Catalysed by leucyl aminopeptidase: MICPUCDRAFT_32662; aminopeptidase N: MICPUCDRAFT_45513, MICPUCDRAFT_54725.
- Glutathione disulfide <=> Glutathione. 2 Glutathione + NADP+ <=> Glutathione disulfide + NADPH + H+ (R00115, EC 1.8.1.7). Catalysed by glutathione reductase (NADPH): MICPUCDRAFT_45738.
- Glutathione disulfide <=> Glutathione. Hydrogen peroxide + 2 Glutathione <=> Glutathione disulfide + 2 H2O (R00274, EC 1.11.1.9). Catalysed by glutathione peroxidase: GPX1 (MICPUCDRAFT_70206).
- Dolichyl diphosphate <=> Dolichyl phosphate. Dolichyl diphosphate + H2O <=> Dolichyl phosphate + Orthophosphate (R01004, EC 3.6.1.43). Catalysed by dolichyldiphosphatase: MICPUCDRAFT_31954.
- P1,P3-Bis(5'-adenosyl) triphosphate <=> ADP. P1,P3-Bis(5'-adenosyl) triphosphate + H2O <=> ADP + AMP (R00187, EC 3.6.1.29). Catalysed by bis(5'-adenosyl)-triphosphatase: MICPUCDRAFT_33505; ectonucleotide pyrophosphatase/phosphodiesterase family member 4: MICPUCDRAFT_59639.
- L-Asparagine <=> L-Aspartate. ATP + L-Aspartate + L-Glutamine + H2O <=> AMP + Diphosphate + L-Asparagine + L-Glutamate (R00578, EC 6.3.5.4). Catalysed by asparagine synthase (glutamine-hydrolysing): ASN2 (MICPUCDRAFT_21388).
- ITP <=> IDP. ITP + H2O <=> IDP + Orthophosphate (R00719, EC 3.6.1.5). Catalysed by apyrase: MICPUCDRAFT_32900.
- IDP <=> IMP. IDP + H2O <=> IMP + Orthophosphate (R00961, EC 3.6.1.5). Catalysed by apyrase: MICPUCDRAFT_32900.
- ITP <=> IMP. ITP + H2O <=> IMP + Diphosphate (R00720, EC 3.6.1.66). Catalysed by XTP/dITP diphosphohydrolase: MICPUCDRAFT_52462, MICPUCDRAFT_53623.
- ITP <=> IDP. ATP + IDP <=> ADP + ITP (R00722, EC 2.7.4.6). Catalysed by nucleoside-diphosphate kinase: MICPUCDRAFT_20218, MICPUCDRAFT_35405, MICPUCDRAFT_60912.
- Ethanol <=> Acetaldehyde. Ethanol + NADP+ <=> Acetaldehyde + NADPH + H+ (R00746, EC 1.1.1.2). Catalysed by alcohol dehydrogenase (NADP+): MICPUCDRAFT_16552, MICPUCDRAFT_38282, MICPUCDRAFT_44192, MICPUCDRAFT_47400, MICPUCDRAFT_49705.
- Ethanol <=> Acetaldehyde. Ethanol + NAD+ <=> Acetaldehyde + NADH + H+ (R00754, EC 1.1.1.1). Catalysed by S-(hydroxymethyl)glutathione dehydrogenase / alcohol dehydrogenase: MICPUCDRAFT_56831, MICPUCDRAFT_58498.
- Dolichyl phosphate D-mannose <=> GDP-mannose + Dolichyl phosphate. GDP-mannose + Dolichyl phosphate <=> GDP + Dolichyl phosphate D-mannose (R01009, EC 2.4.1.83). Catalysed by dolichol-phosphate mannosyltransferase: MICPUCDRAFT_49578; dolichol-phosphate mannosyltransferase subunit 3: MICPUCDRAFT_60003.
- ADP-ribose <=> D-Ribose 5-phosphate. ADP-ribose + H2O <=> AMP + D-Ribose 5-phosphate (R01054, EC 3.6.1.13, 3.6.1.53). Catalysed by manganese-dependent ADP-ribose/CDP-alcohol diphosphatase: MICPUCDRAFT_5295, MICPUCDRAFT_58423.
- Nicotinamide-beta-riboside <=> Nicotinamide. Nicotinamide-beta-riboside + H2O <=> Nicotinamide + D-Ribose (R01273, EC 3.2.2.3). Catalysed by uridine nucleosidase: MICPUCDRAFT_15593.
- 2-Oxosuccinamate <=> Oxaloacetate. 2-Oxosuccinamate + H2O <=> Oxaloacetate + Ammonia (R00348, EC 3.5.1.3). Catalysed by omega-amidase: MICPUCDRAFT_23156.
- Acyl-[acyl-carrier protein] <=> trans-2,3-Dehydroacyl-[acyl-carrier protein]. Acyl-[acyl-carrier protein] + NADP+ <=> trans-2,3-Dehydroacyl-[acyl-carrier protein] + NADPH + H+ (R01404, EC 1.3.1.10, 1.3.1.-). Catalysed by enoyl-[acyl-carrier protein] reductase I: MICPUCDRAFT_28287; mitochondrial enoyl-[acyl-carrier protein] reductase / trans-2-enoyl-CoA reductase: MICPUCDRAFT_4292, MICPUCDRAFT_4722.
- alpha-D-Xylose 1-phosphate <=> UDP-D-xylose. UTP + alpha-D-Xylose 1-phosphate <=> Diphosphate + UDP-D-xylose (R01471, EC 2.7.7.64). Catalysed by UDP-sugar pyrophosphorylase: MICPUCDRAFT_60817.
- Cob(I)alamin <=> Cobamide coenzyme. ATP + Cob(I)alamin <=> Triphosphate + Cobamide coenzyme (R01492, EC 2.5.1.17). Catalysed by cob(I)alamin adenosyltransferase: MICPUCDRAFT_22951.
- Deoxycytidine <=> dCMP. dCMP + H2O <=> Deoxycytidine + Orthophosphate (R01664, EC 3.1.3.5, 3.1.3.89). Catalysed by 5'-nucleotidase: MICPUCDRAFT_59761; 5'/3'-nucleotidase: MICPUCDRAFT_47829; 5'-deoxynucleotidase: MICPUCDRAFT_44659.
- Pyridoxal <=> Pyridoxine. Pyridoxine + NADP+ <=> Pyridoxal + NADPH + H+ (R01708, EC 1.1.1.65). Catalysed by pyridoxine 4-dehydrogenase: MICPUCDRAFT_23830.
- Pyridoxal <=> Pyridoxamine. Pyridoxamine + H2O + Oxygen <=> Pyridoxal + Ammonia + Hydrogen peroxide (R01710, EC 1.4.3.5). Catalysed by pyridoxamine 5'-phosphate oxidase: MICPUCDRAFT_7738.
- Pyridoxal <=> Pyridoxine. Pyridoxine + Oxygen <=> Pyridoxal + Hydrogen peroxide (R01711, EC 1.4.3.5). Catalysed by pyridoxamine 5'-phosphate oxidase: MICPUCDRAFT_7738.
- (R)-S-Lactoylglutathione <=> (R)-Lactate. (R)-S-Lactoylglutathione + H2O <=> Glutathione + (R)-Lactate (R01736, EC 3.1.2.6). Catalysed by hydroxyacylglutathione hydrolase: MICPUCDRAFT_60677.
- Imidazole-4-acetaldehyde <=> Imidazole-4-acetate. Imidazole-4-acetaldehyde + NAD+ + H2O <=> Imidazole-4-acetate + NADH + H+ (R04065, EC 1.2.1.3). Catalysed by aldehyde dehydrogenase (NAD+): MICPUCDRAFT_21368, MICPUCDRAFT_55745.
- 5alpha-Pregnane-3,20-dione <=> Progesterone. 5alpha-Pregnane-3,20-dione + NADP+ <=> Progesterone + NADPH + H+ (R02208, EC 1.3.1.22). Catalysed by 3-oxo-5-alpha-steroid 4-dehydrogenase 3 / polyprenol reductase: MICPUCDRAFT_40219.
- Arachidonate <=> Phosphatidylcholine. Phosphatidylcholine + H2O <=> 1-Acyl-sn-glycero-3-phosphocholine + Arachidonate (R01317, EC 3.1.1.4). Catalysed by secretory phospholipase A2: MICPUCDRAFT_56482; TAG lipase / steryl ester hydrolase / phospholipase A2 / LPA acyltransferase: MICPUCDRAFT_3862, MICPUCDRAFT_49122.
- Prostaglandin D2 <=> Prostaglandin H2. Prostaglandin H2 <=> Prostaglandin D2 (R02266, EC 5.3.99.2). Catalysed by prostaglandin-H2 D-isomerase / glutathione transferase: MICPUCDRAFT_15637, MICPUCDRAFT_26627, MICPUCDRAFT_58725.
- Nicotinamide-beta-riboside <=> Nicotinamide D-ribonucleotide. Nicotinamide D-ribonucleotide + H2O <=> Nicotinamide-beta-riboside + Orthophosphate (R02323, EC 3.1.3.5, 3.1.3.-). Catalysed by 5'-nucleotidase: MICPUCDRAFT_59761; 5'/3'-nucleotidase: MICPUCDRAFT_47829; IMP and pyridine-specific 5'-nucleotidase: MICPUCDRAFT_27168; pyrimidine and pyridine-specific 5'-nucleotidase: MICPUCDRAFT_56019.
- Deoxycytidine <=> Deoxyuridine. Deoxycytidine + H2O <=> Deoxyuridine + Ammonia (R02485, EC 3.5.4.5). Catalysed by cytidine deaminase: MICPUCDRAFT_57408.
- Deoxyuridine <=> dUMP. ATP + Deoxyuridine <=> ADP + dUMP (R02099, EC 2.7.1.21). Catalysed by thymidine kinase: MICPUCDRAFT_13654, TK.
- Deoxyuridine <=> dUMP. dUMP + H2O <=> Deoxyuridine + Orthophosphate (R02102, EC 3.1.3.5, 3.1.3.89). Catalysed by 5'-nucleotidase: MICPUCDRAFT_59761; 5'/3'-nucleotidase: MICPUCDRAFT_47829; 5'-deoxynucleotidase: MICPUCDRAFT_44659.
- Prostaglandin E2 <=> Prostaglandin H2. Prostaglandin H2 <=> Prostaglandin E2 (R02265, EC 5.3.99.3). Catalysed by microsomal prostaglandin-E synthase 2: MICPUCDRAFT_5265.
- beta-D-Fructose 6-phosphate <=> alpha-D-Glucose 6-phosphate. alpha-D-Glucose 6-phosphate <=> beta-D-Fructose 6-phosphate (R02740, EC 5.3.1.9). Catalysed by glucose-6-phosphate isomerase: MICPUCDRAFT_20452.
